S31_minglc_871_04-11-2021 (andreas-wagner-uzh/community-assembly-2022): genome-scale metabolic model of an organism or community that the file does not name
File S31_minglc_871_04-11-2021.xml in the GitHub repository andreas-wagner-uzh/community-assembly-2022.

The model has 2163 reactions, 5616 metabolites and 0 genes. Metabolites by compartment: cytosol 4836, periplasm 447, extracellular space 333.
The model file names no subsystems; reactions are grouped by the subsystem or pathway that their identifiers have in BiGG, VMH, KEGG or MetaCyc, so a group may be only a fragment of its pathway.

Subsystems (reactions, genes):
- Transport: 775, 0
- Reactions with no subsystem: 753, 0
- Exchange and demand reactions: 315, 0
- Arginine and proline metabolism: 15, 0
- Purine metabolism: 14, 0
- Phenylalanine metabolism: 11, 0
- Benzoate degradation: 11, 0
- Cysteine and methionine metabolism: 11, 0
- Tyrosine metabolism: 10, 0
- Glycine, serine and threonine metabolism: 9, 0
- Pantothenate and CoA biosynthesis: 8, 0
- C5-Branched dibasic acid metabolism: 8, 0
- Nicotinate and nicotinamide metabolism: 8, 0
- Pyrimidine metabolism: 7, 0
- Fructose and mannose metabolism: 7, 0
- Pyruvate metabolism: 7, 0
- Tryptophan metabolism: 6, 0
- beta-Alanine metabolism: 6, 0
- Phenylpropanoid biosynthesis: 6, 0
- Glycolysis / Gluconeogenesis: 6, 0
- Lysine degradation: 6, 0
- Glyoxylate and dicarboxylate metabolism: 6, 0
- Vitamin B6 metabolism: 5, 0
- Pentose phosphate pathway: 5, 0
- Butanoate metabolism: 5, 0
- Methane metabolism: 5, 0
- Steroid hormone biosynthesis: 5, 0
- Lysine biosynthesis: 5, 0
- Histidine metabolism: 4, 0
- Phenylalanine, tyrosine and tryptophan biosynthesis: 4, 0
- Ubiquinone and other terpenoid-quinone biosynthesis: 4, 0
- Sulfur metabolism: 4, 0
- Alanine, aspartate and glutamate metabolism: 4, 0
- D-Arginine and D-ornithine metabolism: 4, 0
- Flavonoid biosynthesis: 4, 0
- Folate biosynthesis: 4, 0
- Ascorbate and aldarate metabolism: 4, 0
- Pentose and glucuronate interconversions: 4, 0
- One carbon pool by folate: 4, 0
- Cyanoamino acid metabolism: 3, 0
- Caffeine metabolism: 3, 0
- Aminobenzoate degradation: 3, 0
- Propanoate metabolism: 3, 0
- Primary bile acid biosynthesis: 3, 0
- Toluene degradation: 3, 0
- Starch and sucrose metabolism: 3, 0
- Galactose metabolism: 3, 0
- Fatty acid elongation: 2, 0
- adenosylcobalamin biosynthesis II (aerobic): 2, 0
- Glycerophospholipid metabolism: 2, 0
- Valine, leucine and isoleucine degradation: 2, 0
- Riboflavin metabolism: 2, 0
- Steroid biosynthesis: 2, 0
- Carbon fixation pathways in prokaryotes: 2, 0
- Amino sugar and nucleotide sugar metabolism: 2, 0
- Citrate cycle (TCA cycle): 2, 0
- cinchona alkaloids biosynthesis: 1, 0
- Retinol metabolism: 1, 0
- DDT degradation: 1, 0
- glycolate and glyoxylate degradation III: 1, 0
- propene degradation: 1, 0
- D-Alanine metabolism: 1, 0
- Valine, leucine and isoleucine biosynthesis: 1, 0
- Biosynthesis of siderophore group nonribosomal peptides: 1, 0
- Isoquinoline alkaloid biosynthesis: 1, 0
- Spodoptera littoralis pheromone biosynthesis: 1, 0
- sulfide oxidation III (persulfide dioxygenase): 1, 0
- Carbon fixation in photosynthetic organisms: 1, 0
- glycolysis V (Pyrococcus): 1, 0
- beta-pyrazole-1-ylalanine biosynthesis: 1, 0
- Inositol phosphate metabolism: 1, 0
- tetrahydropteridine recycling: 1, 0
- 2'-deoxymugineic acid phytosiderophore biosynthesis: 1, 0
- Biotin metabolism: 1, 0
- Glutathione metabolism: 1, 0
- Nitrogen metabolism: 1, 0
- Synthesis and degradation of ketone bodies: 1, 0
- Tropane, piperidine and pyridine alkaloid biosynthesis: 1, 0
- mannitol biosynthesis: 1, 0
- Polycyclic aromatic hydrocarbon degradation: 1, 0
- Xylene degradation: 1, 0
- Chlorocyclohexane and chlorobenzene degradation: 1, 0
- Atrazine degradation: 1, 0
- superpathway of pentose and pentitol degradation: 1, 0
- ketogluconate metabolism: 1, 0
- D-Glutamine and D-glutamate metabolism: 1, 0
- acetyl-CoA fermentation to butanoate II: 1, 0
- Chloroalkane and chloroalkene degradation: 1, 0
- Terpenoid backbone biosynthesis: 1, 0
- L-leucine degradation III: 1, 0
- Butirosin and neomycin biosynthesis: 1, 0
- Carotenoid biosynthesis: 1, 0
- Styrene degradation: 1, 0
- hydrogen oxidation II (aerobic, NAD): 1, 0
- superoxide radicals degradation: 1, 0
- hydrogen oxidation III (anaerobic, NADP): 1, 0
- L-cysteine biosynthesis III (from L-homocysteine): 1, 0
- Isoflavonoid biosynthesis: 1, 0

Biomass reaction ECOLI_1_Biomass: H2O [cytosol] + ATP [cytosol] + NAD [cytosol] + NADP [cytosol] + CoA [cytosol] + FAD [cytosol] + Pyridoxal phosphate [cytosol] + S-Adenosyl-L-methionine [cytosol] + Fe2+ [cytosol] + L-Glutamate [cytosol] + Heme [cytosol] + Manganese [cytosol] + Glycine [cytosol] + Zn2+ [cytosol] + L-Alanine [cytosol] + GTP [cytosol] + L-Lysine [cytosol] + L-Aspartate [cytosol] + Sulfate [cytosol] + L-Arginine [cytosol] + CTP [cytosol] + L-Glutamine [cytosol] + L-Serine [cytosol] + TPP [cytosol] + L-Methionine [cytosol] + UTP [cytosol] + Ca2+ [cytosol] + L-Tryptophan [cytosol] + L-Phenylalanine [cytosol] + L-Tyrosine [cytosol] + L-Cysteine [cytosol] + Tetrahydrofolate [cytosol] + C00115 [cytosol] + L-Leucine [cytosol] + dATP [cytosol] + L-Histidine [cytosol] + 5-10-Methylenetetrahydrofolate [cytosol] + L-Proline [cytosol] + L-Asparagine [cytosol] + Co2+ [cytosol] + L-Valine [cytosol] + L-Threonine [cytosol] + 10-Formyltetrahydrofolate [cytosol] + K+ [cytosol] + Riboflavin [cytosol] + dGTP [cytosol] + Mg [cytosol] + L-Isoleucine [cytosol] + dCTP [cytosol] + TTP [cytosol] + Siroheme [cytosol] + NH3 [cytosol] + C03543 [cytosol] + 2-Octaprenyl-6-hydroxyphenol [cytosol] + kdo2-lipid iva [extracellular space] + Molybdate [cytosol] + cu2 [cytosol] + fe3 [cytosol] + murein5px4p [periplasm] + Phosphatidylethanolamine (dihexadecanoyl, n-C16:0) [cytosol] + pe160 [periplasm] + Phosphatidylethanolamine (dihexadec-9enoyl, n-C16:1) [cytosol] + pe161 [periplasm] => ADP [cytosol] + Phosphate [cytosol] + PPi [cytosol] + H+ [cytosol]

Biomass reaction E. coli biomass objective function (iJO1366) - WT - with 53.95 GAM estimate: 0.000223 2-Demethylmenaquinol 8 [cytosol] + 2.5e-05 [2Fe-2S] iron-sulfur cluster [cytosol] + 0.000248 [4Fe-4S] iron-sulfur cluster [cytosol] + 48.7529 H2O [cytosol] + 54.12 ATP [cytosol] + 0.001787 NAD [cytosol] + 4.5e-05 NADH [cytosol] + 0.000335 NADPH [cytosol] + 0.000112 NADP [cytosol] + 0.000168 CoA [cytosol] + 0.000223 FAD [cytosol] + 0.000223 Pyridoxal phosphate [cytosol] + 0.000223 S-Adenosyl-L-methionine [cytosol] + 0.006388 Fe2+ [cytosol] + 0.000279 Acetyl-CoA [cytosol] + 0.255712 L-Glutamate [cytosol] + 0.000223 Heme [cytosol] + 0.000658 Manganese [cytosol] + 0.595297 Glycine [cytosol] + 0.000324 Zn2+ [cytosol] + 0.499149 L-Alanine [cytosol] + 0.209121 GTP [cytosol] + 0.333448 L-Lysine [cytosol] + 0.234232 L-Aspartate [cytosol] + 0.000223 GSH [cytosol] + 0.004126 Sulfate [cytosol] + 0.28742 L-Arginine [cytosol] + 0.129799 CTP [cytosol] + 0.255712 L-Glutamine [cytosol] + 0.209684 L-Serine [cytosol] + 0.000223 TPP [cytosol] + 0.149336 L-Methionine [cytosol] + 0.140101 UTP [cytosol] + 0.004952 Ca2+ [cytosol] + 0.055234 L-Tryptophan [cytosol] + 0.180021 L-Phenylalanine [cytosol] + 0.133993 L-Tyrosine [cytosol] + 3.1e-05 Malonyl-CoA [cytosol] + 9.8e-05 Succinyl-CoA [cytosol] + 0.088988 L-Cysteine [cytosol] + 0.000223 Tetrahydrofolate [cytosol] + 2e-06 btn [cytosol] + 0.437778 L-Leucine [cytosol] + 0.024805 dATP [cytosol] + 0.03327 Putrescine [cytosol] + 0.092056 L-Histidine [cytosol] + 0.000223 5-10-Methylenetetrahydrofolate [cytosol] + 0.214798 L-Proline [cytosol] + 0.234232 L-Asparagine [cytosol] + 2.4e-05 Co2+ [cytosol] + 0.154187 glycogen [cytosol] + 0.411184 L-Valine [cytosol] + 0.246506 L-Threonine [cytosol] + 0.000223 adocbl [cytosol] + 0.000223 10-Formyltetrahydrofolate [cytosol] + 0.18569 K+ [cytosol] + 0.000223 chor [cytosol] + 0.000223 Riboflavin [cytosol] + 0.025612 dGTP [cytosol] + 0.000307 ni2 [cytosol] + 0.008253 Mg [cytosol] + 0.006744 Spermidine [cytosol] + 0.000223 QH2 [cytosol] + 0.282306 L-Isoleucine [cytosol] + 0.000223 5mthf [cytosol] + 0.025612 dCTP [cytosol] + 0.024805 TTP [cytosol] + 0.004952 cl [cytosol] + 0.000223 Siroheme [cytosol] + 0.012379 NH3 [cytosol] + 5.5e-05 udcpdp [cytosol] + 0.000223 Menaquinol [cytosol] + 7e-06 Molybdate [cytosol] + 0.000116 Bis-molybdopterin guanine dinucleotide [cytosol] + 0.002944 clpn160 [periplasm] + 0.00229 clpn161 [periplasm] + 0.00118 clpn181 [periplasm] + 0.008151 colipa [extracellular space] + 0.000674 cu2 [cytosol] + 0.000223 Enterochelin [cytosol] + 0.007428 fe3 [cytosol] + 0.000223 Heme O C49H56FeN4O5 [cytosol] + 3e-06 Lipoate (protein bound) [cytosol] + 7e-06 Molybdopterin cytosine dinucleotide [cytosol] + 7e-06 Molybdopterin guanine dinucleotide [cytosol] + 0.001345 murein3p3p [periplasm] + 0.000605 murein3px4p [periplasm] + 0.005381 murein4p4p [periplasm] + 0.005448 murein4px4p [periplasm] + 0.000673 murein4px4px4p [periplasm] + 0.012366 Phosphatidylethanolamine (dihexadecanoyl, n-C16:0) [cytosol] + 0.031798 pe160 [periplasm] + 0.009618 Phosphatidylethanolamine (dihexadec-9enoyl, n-C16:1) [cytosol] + 0.024732 pe161 [periplasm] + 0.004957 Phosphatidylethanolamine (dioctadec-11-enoyl, n-C18:1) [cytosol] + 0.012747 pe181 [periplasm] + 0.005707 Phosphatidylglycerol (dihexadecanoyl, n-C16:0) [cytosol] + 0.004892 pg160 [periplasm] + 0.004439 Phosphatidylglycerol (dihexadec-9-enoyl, n-C16:1) [cytosol] + 0.003805 pg161 [periplasm] + 0.002288 Phosphatidylglycerol (dioctadec-11-enoyl, n-C18:1) [cytosol] + 0.001961 pg181 [periplasm] => 53.95 ADP [cytosol] + 53.9459 Phosphate [cytosol] + 0.749831 PPi [cytosol] + 53.95 H+ [cytosol]